Fatty acid activation in an organism or community that the file does not name
Subsystem of SRR9220227.asm1 (Gibbons-Lab/2021_microbiome_course_data), a genome-scale metabolic model of an organism or community that the file does not name. It holds 7 reactions and 9 genes.
The model file names no subsystems; reactions are grouped by the subsystem or pathway that their identifiers have in BiGG, VMH, KEGG or MetaCyc, so a group may be only a fragment of its pathway.

1. Fatty acid  CoA ligase  hexadecanoate (FACOAL160), EC 6.2.1.3
   ATP + CoA + Hexadecanoate (n-C16:0) => AMP + Palmitoyl-CoA (n-C16:0CoA) + Diphosphate  (cytosol)
   Genes: k141_249_101 or k141_338_124 or k141_413_38 or k141_53_112 or k141_798_2 or k141_813_4 or k141_850_5
   Rhea 30751, 30752; KEGG R01280; MetaNetX MNXR99153

2. Fatty acid  CoA ligase  hexadecenoate (FACOAL161)
   ATP + CoA + Hexadecenoate (n-C16:1) => AMP + Hexadecenoyl-CoA (n-C16:1CoA) + Diphosphate  (cytosol)
   Genes: k141_249_101 or k141_338_124 or k141_53_112 or k141_798_2 or k141_813_4 or k141_850_5
   MetaNetX MNXR99156

3. Fatty acid  CoA ligase  octadecanoate (FACOAL180), EC 6.2.1.3
   ATP + CoA + Octadecanoate (n-C18:0) => AMP + Diphosphate + Stearoyl-CoA (n-C18:0CoA)  (cytosol)
   Genes: k141_249_101 or k141_53_112 or k141_798_2 or k141_813_4
   Rhea 33615, 33616; MetaNetX MNXR99164

4. Fatty acid  CoA ligase  octadecenoate (FACOAL181)
   ATP + CoA + Octadecenoate (n-C18:1) => AMP + Octadecenoyl-CoA (n-C18:1CoA) + Diphosphate  (cytosol)
   Genes: k141_249_101 or k141_338_124 or k141_413_38 or k141_53_112 or k141_53_207 or k141_671_79 or k141_798_2 or k141_813_4 or k141_850_5
   MetaNetX MNXR99168

5. Fatty-acid--CoA ligase (FACOAL1812)
   ATP + CoA + Vaccenic acid => AMP + Diphosphate + Vaccenyl coenzyme A  (cytosol)
   Genes: k141_249_101 or k141_53_207
   MetaNetX MNXR99170

6. Linoleic acid:CoA ligase (AMP-forming) (FACOAL1821), EC 6.2.1.3
   ATP + CoA + Linoleic acid (all cis C18:2) n-6 => AMP + Linoleic coenzyme A + Diphosphate  (cytosol)
   Genes: k141_249_101 or k141_53_112 or k141_798_2 or k141_813_4 or k141_850_5
   Rhea 33651, 33652; MetaNetX MNXR99175

7. Fatty-acid--CoA ligase (octanoate) (FACOAL80), EC 6.2.1.3
   ATP + CoA + Octanoate (n-C8:0) => AMP + Octanoyl-CoA (n-C8:0CoA) + Diphosphate  (cytosol)
   Genes: k141_249_101 or k141_413_38 or k141_53_112 or k141_798_2 or k141_813_4
   Rhea 33631, 33632; MetaNetX MNXR99205

Genes: k141_249_101, k141_338_124, k141_413_38, k141_53_112, k141_798_2, k141_813_4, k141_850_5, k141_53_207, k141_671_79